AGORA2 Acinetobacter haemolyticus NIPH 261: Methionine and cysteine metabolism
Organism: Acinetobacter haemolyticus NIPH 261
20 reactions and 28 genes.

reaction | equation | compartment | EC | gene rule | PMID
Methyltransferase | 5 Methyltetrahydropteroyltri L glutamate + S-Adenosyl-L-homocysteine + H+ <=> S-Adenosyl-L-methionine + Tetrahydropteroyltri L glutamate | cytosol | 2.1.1.- | g.31235.CDS.3266 | -
Adenosylhomocysteinase | S-Adenosyl-L-homocysteine + H2O <=> Adenosine + L-homocysteine | cytosol | 3.3.1.1 | g.31235.CDS.2407 or g.31235.CDS.1291 | -
O-Acetyl-L-homoserine acetate-lyase | O-Acetyl-L-homoserine + Reduced thioredoxin + thiosulfate(2-) <=> Acetate + H+ + L-homocysteine + Sulfite + Oxidized thioredoxin | cytosol | 2.5.1.49 | 1217986.3.peg.1992 or 1217986.3.peg.542 | -
cysteine synthase (Thiosulfate) | O-Acetyl-L-serine + Reduced thioredoxin + thiosulfate(2-) <=> Acetate + L-cysteine + H+ + Sulfite + Oxidized thioredoxin | cytosol | 2.5.1.47 | 1217986.3.peg.2 or 1217986.3.peg.3138 | -
Cysteine Desulfhydrase | L-cysteine + H2O => Hydrogen sulfide + Ammonium + Pyruvate | cytosol | 4.4.1.1 | g.31235.CDS.268 | -
O-acetylhomoserine (thiol)-lyase | O-Acetyl-L-homoserine + Hydrogen sulfide => Acetate + H+ + L-homocysteine | cytosol | 2.5.1.49 | 1217986.3.1992.peg or 1217986.3.542.peg | -
Cystathionine Beta-Synthase | L-homocysteine + L-serine => L-cystathionine + H2O | cytosol | 4.2.1.22 | 1217986.3.2_5.peg or 1217986.3.3138_7.peg | -
cystathionine b-lyase | L-cystathionine + H2O => L-homocysteine + Ammonium + Pyruvate | cytosol | 4.4.1.8 | 1217986.3.389_18.peg | -
Methionine Synthase | 5-Methyltetrahydrofolate + L-homocysteine => H+ + L-methionine + 5,6,7,8-Tetrahydrofolate | cytosol | 2.1.1.13 | 1217986.3.1209.peg | -
Methionine Adenosyltransferase | ATP + H2O + L-methionine => S-Adenosyl-L-methionine + phosphate + Diphosphate | cytosol | 2.5.1.6 | g.31235.CDS.2601 | -
L-methionine-S-oxide reductase, reversible | L-Methionine Sulfoxide + Reduced thioredoxin <=> H2O + L-methionine + Oxidized thioredoxin | cytosol | 1.8.4.13, 1.8.4.14 | g.31235.CDS.853 | -
5 methyltetrahydropteroyltriglutamate homocysteine S methyltransferase | 5 Methyltetrahydropteroyltri L glutamate + L-homocysteine => L-methionine + Tetrahydropteroyltri L glutamate | cytosol | 2.1.1.14 | 1217986.3.3232_18.peg | -
cysteine synthase | O-Acetyl-L-serine + Hydrogen sulfide => Acetate + L-cysteine + H+ | cytosol | 2.5.1.47 | 1217986.3.2_5.peg or 1217986.3.3138_7.peg | -
O-succinylhomoserine lyase (H2S), irreversible | Hydrogen sulfide + O-Succinyl-L-homoserine => H+ + L-homocysteine + Succinate | cytosol | 4.2.99.9 | g.31235.CDS.1678 or g.31235.CDS.515 | -
S-adenosylhomocysteine nucleosidase reversible | S-Adenosyl-L-homocysteine + H2O <=> Adenine + S-Ribosyl-L-homocysteine | cytosol | 3.2.2.9 | (g.31235.CDS.2030 or g.31235.CDS.3261) and (g.31235.CDS.2030 or g.31235.CDS.3261) | -
homoserine O-trans-acetylase | Acetyl-CoA + L-homoserine <=> O-Acetyl-L-homoserine + CoA | cytosol | 2.3.1.31 | 1217986.3.319.peg | -
3-Mercaptopyruvate Sulfurtransferase | hydrogen cyanide + 3-mercaptopyruvate => H+ + Pyruvate + thiocyanate | cytosol | 2.8.1.2 | g.31235.CDS.2270 | -
RE3009C | Phosphoadenosine phosphosulfate + Reduced thioredoxin => 2 H+ + adenosine 3,5-bismonophosphate(4-) + Sulfite + Oxidized thioredoxin | cytosol | - | g.31235.CDS.1099 and g.31235.CDS.1099 | -
Serine acetyltransferase (EC 2.3.1.30) | Acetyl-CoA + L-serine => O-Acetyl-L-serine + CoA | cytosol | 2.3.1.30 | 1217986.3.1745_1.peg or 1217986.3.3353_3.peg or 1217986.3.3358_1.peg | -
L-Serine Ammonia-Lyase Ec:4.3.1.17 | L-serine => Ammonium + Pyruvate | cytosol | 4.3.1.17 | g.31235.CDS.1185 and g.31235.CDS.1185 | -